Pathway: Pantothenate and CoA biosynthesis - Cellulomonas sp. JZ18
KEGG pathway cej00770
Organism: Cellulomonas sp. JZ18 (Prokaryotes > Bacteria > Actinomycetota > Cellulomonas)
Derived from the reference map by orthology, which does not show that the pathway is active here.
Only part of this genome's gene assignments is listed here.
Class: Metabolism > Metabolism of cofactors and vitamins

Reactions
- 3-Methyl-2-oxobutanoic acid => 2-Dehydropantoate. 5,10-Methylenetetrahydrofolate + 3-Methyl-2-oxobutanoic acid + H2O <=> Tetrahydrofolate + 2-Dehydropantoate (R01226, EC 2.1.2.11). Catalysed by 3-methyl-2-oxobutanoate hydroxymethyltransferase: panB (GC089_07410).
- Pantetheine 4'-phosphate <=> Dephospho-CoA. ATP + Pantetheine 4'-phosphate <=> Diphosphate + Dephospho-CoA (R03035, EC 2.7.7.3). Catalysed by pantetheine-phosphate adenylyltransferase: coaD (GC089_06385).
- CoA + Apo-[acyl-carrier protein] => Acyl-carrier protein + Adenosine 3',5'-bisphosphate. CoA + Apo-[acyl-carrier protein] <=> Adenosine 3',5'-bisphosphate + Acyl-carrier protein (R01625, EC 2.7.8.-). Catalysed by 4'-phosphopantetheinyl transferase: GC089_02695.
- Pyruvate => (S)-2-Acetolactate. (S)-2-Acetolactate + CO2 <=> 2 Pyruvate (R00226, EC 2.2.1.6). Catalysed by acetolactate synthase I/II/III large subunit: GC089_12750; acetolactate synthase I/III small subunit: ilvN (GC089_12745).
- (S)-2-Acetolactate => (R)-2,3-Dihydroxy-3-methylbutanoate. (R)-2,3-Dihydroxy-3-methylbutanoate + NADP+ <=> (S)-2-Acetolactate + NADPH + H+ (R04439, EC 1.1.1.86). Catalysed by ketol-acid reductoisomerase: ilvC (GC089_12740).
- (R)-2,3-Dihydroxy-3-methylbutanoate => 3-Methyl-2-oxobutanoic acid. (R)-2,3-Dihydroxy-3-methylbutanoate <=> 3-Methyl-2-oxobutanoic acid + H2O (R04441, EC 4.2.1.9). Catalysed by dihydroxy-acid dehydratase: ilvD (GC089_12800), ilvD (GC089_12810).

Modules complete in this genome
- Coenzyme A biosynthesis, pantothenate => CoA (M00120)
